traumatin and (Z)-3-hexen-1-yl acetate biosynthesis in Flavonifractor plautii
Subsystem of YL31 (AGStecher/OMM12-Resource), a genome-scale metabolic model of Flavonifractor plautii. It holds 4 reactions and 1 gene.

- NADP + Ethanol <=> H+ + NADPH + Acetaldehyde in the cytosol. Ethanol:NADP+ oxidoreductase (EC 1.1.1.2), encoded by QQR04639_1. KEGG R00746; MetaNetX MNXR95726.
- NADP + Glycerol <=> H+ + NADPH + D-Glyceraldehyde in the cytosol. Glycerol:NADP+ oxidoreductase (EC 1.1.1.2), encoded by QQR04639_1. KEGG R01041; MetaNetX MNXR95711.
- NADP + Tryptophol <=> H+ + NADPH + Indoleacetaldehyde in the cytosol. indole-3-ethanol:NADP+ oxidoreductase (EC 1.1.1.2), encoded by QQR04639_1. KEGG R02680; MetaNetX MNXR107662.
- NADP + 6-Hydroxyhexanoate <=> H+ + NADPH + 6-Oxohexanoate in the cytosol. 6-Hydroxyhexanoate:NADP+ oxidoreductase (EC 1.1.1.2), encoded by QQR04639_1. KEGG R05231; MetaNetX MNXR109407.